Cardiolipin Biosynthesis CL(a-13:0/i-20:0/21:0/i-21:0) (SMP0526561)

Organism: Mus musculus
Category: Metabolite Pathway / Metabolic

Description:
Cardiolipin (CL) is an important component of the inner mitochondrial membrane where it constitutes about 20% of the total lipid composition. It is essential for the optimal function of numerous enzymes that are involved in mitochondrial energy metabolism (Wikipedia). Cardiolipin biosynthesis occurs mainly in the mitochondria, but there also exists an alternative synthesis route for CDP-diacylglycerol that takes place in the endoplasmic reticulum. This second route may supplement this pathway. All membrane-localized enzymes are coloured dark green in the image. First, dihydroxyacetone phosphate (or glycerone phosphate) from glycolysis is used by the cytosolic enzyme glycerol-3-phosphate dehydrogenase [NAD(+)] to synthesize sn-glycerol 3-phosphate. Second, the mitochondrial outer membrane enzyme glycerol-3-phosphate acyltransferase esterifies an acyl-group to the sn-1 position of sn-glycerol 3-phosphate to form 1-acyl-sn-glycerol 3-phosphate (lysophosphatidic acid or LPA). Third, the enzyme 1-acyl-sn-glycerol-3-phosphate acyltransferase converts LPA into phosphatidic acid (PA or 1,2-diacyl-sn-glycerol 3-phosphate) by esterifying an acyl-group to the sn-2 position of the glycerol backbone. PA is then transferred to the inner mitochondrial membrane to continue cardiolipin synthesis. Fourth, magnesium-dependent phosphatidate cytidylyltransferase catalyzes the conversion of PA into CDP-diacylglycerol. Fifth, CDP-diacylglycerol--glycerol-3-phosphate 3-phosphatidyltransferase synthesizes phosphatidylglycerophosphate (PGP). Sixth, phosphatidylglycerophosphatase and protein-tyrosine phosphatase dephosphorylates PGP to form phosphatidylglycerol (PG). Last, cardiolipin synthase catalyzes the synthesis of cardiolipin by transferring a phosphatidyl group from a second CDP-diacylglycerol to PG. It requires a divalent metal cation cofactor.

Reactions among these elements:
1. Dihydroxyacetone phosphate + NADH => Glycerol 3-phosphate + NAD; catalysed by Glycerol-3-phosphate dehydrogenase [NAD(+)], cytoplasmic (Gpd1)
2. Anteisotridecanoyl-CoA + Glycerol 3-phosphate => Coenzyme A + LysoPA(a-13:0/0:0); catalysed by Glycerol-3-phosphate acyltransferase
3. LysoPA(a-13:0/0:0) + Isoeicosanoyl-CoA => PA(a-13:0/i-20:0) + Coenzyme A; catalysed by 1-Acyl-sn-glycerol-3-phosphate acyltransferase epsilon
4. Cytidine triphosphate + PA(a-13:0/i-20:0) => Pyrophosphate + CDP-DG(a-13:0/i-20:0); catalysed by Phosphatidate cytidylyltransferase 2
5. CDP-DG(a-13:0/i-20:0) + Glycerol 3-phosphate => PGP(a-13:0/i-20:0) + Cytidine monophosphate; catalysed by CDP-diacylglycerol--glycerol-3-phosphate 3-phosphatidyltransferase, mitochondrial

Proteins:
Glycerol-3-phosphate dehydrogenase [NAD(+)], cytoplasmic (Gpd1, P13707); Glycerol-3-phosphate dehydrogenase [NAD(+)], cytoplasmic (Gpd1, Q5DTS5); 1-Acyl-sn-glycerol-3-phosphate acyltransferase epsilon (Agpat5, Q9D1E8); 1-acyl-sn-glycerol-3-phosphate acyltransferase epsilon (Agpat5, Q8CGN6); Phosphatidate cytidylyltransferase 2 (Cds2, Q99L43); Phosphatidate cytidylyltransferase 2 (Cds2, Q6NSU1); CDP-diacylglycerol--glycerol-3-phosphate 3-phosphatidyltransferase, mitochondrial (Pgs1, Q8BHF7); CDP-diacylglycerol--glycerol-3-phosphate 3-phosphatidyltransferase, mitochondrial (Pgs1, Q8R4R7); Phosphatidylglycerophosphatase and protein-tyrosine phosphatase 1 (Ptpmt1, Q66GT5); Phosphatidylglycerophosphatase and protein-tyrosine phosphatase 1 (Ptpmt1, Q9D622); Glycerol-3-phosphate acyltransferase; Cardiolipin synthase

Genes in the diagram:
Gpam, Crls1

Metabolites:
Anteisotridecanoyl-CoA; CDP-DG(a-13:0/i-20:0); Coenzyme A; Cytidine monophosphate; Cytidine triphosphate; Dihydroxyacetone phosphate; Glycerol 3-phosphate; Hydrogen Ion; Isoeicosanoyl-CoA; LysoPA(a-13:0/0:0); NAD; NADH; PA(a-13:0/i-20:0); PG(16:0/16:0); PGP(a-13:0/i-20:0); Phosphate; Pyrophosphate; Water

References:
PMID 3027100, PMID 3755721, PMID 3015943, PMID 1721057, PMID 16682971, PMID 16141072